Nicotinate and nicotinamide metabolism - Pseudomonas sp. DY-1
KEGG pathway psdy00760
Organism: Pseudomonas sp. DY-1 (Prokaryotes > Bacteria > other Gammaproteobacteria > Pseudomonas)
Projected from a reference pathway through KEGG orthologs, so not all of it need apply to this organism.
Only part of this genome's gene assignments is listed here.
Class: Metabolism > Metabolism of cofactors and vitamins

Reactions:
- Iminoaspartate => Quinolinate. Quinolinate + 2 H2O + Orthophosphate <=> Iminoaspartate + Glycerone phosphate (R04292, EC 2.5.1.72). Catalysed by quinolinate synthase: nadA (D6Z43_26580).
- Nicotinate D-ribonucleotide <=> Nicotinate. Nicotinate D-ribonucleotide + Diphosphate + ADP + Orthophosphate <=> Nicotinate + 5-Phospho-alpha-D-ribose 1-diphosphate + ATP + H2O + H+ (R01724, EC 6.3.4.21). Catalysed by nicotinate phosphoribosyltransferase: pncB (D6Z43_00580).
- Nicotinate D-ribonucleotide => Nicotinate D-ribonucleoside. Nicotinate D-ribonucleotide + H2O <=> Nicotinate D-ribonucleoside + Orthophosphate (R03346, EC 3.1.3.5). Catalysed by 5'/3'-nucleotidase: surE (D6Z43_26115).
- Nicotinamide D-ribonucleotide => Nicotinamide-beta-riboside. Nicotinamide D-ribonucleotide + H2O <=> Nicotinamide-beta-riboside + Orthophosphate (R02323, EC 3.1.3.5). Catalysed by 5'/3'-nucleotidase: surE.
